1293598.4 (emmamglass/ProbioticsAndWomensHealth), a genome-scale metabolic model of Lacticaseibacillus saniviri JCM 17471 = DSM 24301: subsystems with one or two reactions
The model file names no subsystems; reactions are grouped by the subsystem or pathway that their identifiers have in BiGG, VMH, KEGG or MetaCyc, so a group may be only a fragment of its pathway.
Gene identifiers with a prefix, such as lrl:LC705_02112, appear to be sequence matches in KEGG and can belong to other species.

Biosynthesis of unsaturated fatty acids
- 3-Oxostearoyl-CoA + NADPH + H+ ⇌ 3-Hydroxystearoyl-CoA + NADP in the cytosol. rxn07573 (EC 1.1.1.-), encoded by lrl:LC705_02112 or lpg:BB562_03975 or mpli:E1742_00135 or lpx:ASU28_03460 or lrh:LGG_00885 or pdg:BCM40_12045.

Arachidonic acid metabolism
- Dinoprostone + NADPH + H+ ⇌ PGF2a + NADP in the cytosol. (5Z,13E)-(15S)-9alpha,11alpha,15-trihydroxyprosta-5,13- (EC 1.1.1.184, 1.1.1.189), encoded by scu:SCE1572_17400 or ccro:CMC5_043940 or mbd:MEBOL_004511.

D-Glutamine and D-glutamate metabolism
- ATP + L-Alanine + UDP-MurNAc → ADP + Phosphate + H+ + UDP-N-acetylmuramoyl-L-alanine in the cytosol. UDP-N-acetylmuramate:L-alanine ligase (ADP-forming) (EC 6.3.2.8), encoded by metz:METMT2_0819 or lpq:AF91_05330.
- UDP-N-acetylmuramoyl-L-alanine + D-Glutamate + ATP → UDP-N-acetylmuramoyl-L-alanyl-D-glutamate + ADP + Phosphate + H+ in the cytosol. UDP-N-acetylmuramoyl-L-alanine:D-glutamate ligase(ADP-forming) (EC 6.3.2.9), encoded by lrl:LC705_01300.

Biosynthesis of ansamycins
- ribose-5-phosphate + Aminofructose 6-phosphate ⇌ Iminoerythrose 4-phosphate + Sedoheptulose7-phosphate in the cytosol. 1-deoxy-1-imino-D-erythrose 4-phosphate synthase (EC 2.2.1.1), encoded by apv:Apar_0129.

Aminoacyl-tRNA biosynthesis
- L-Glutamine + Glu-tRNA(Gln) + H2O + ATP ⇌ L-Glutamate + Gln-tRNA(Gln) + ADP + Phosphate + H+ in the cytosol. Glu-Trna(Gln):L-Glutamine Amido-Ligase(Adp-Forming) (EC 6.3.5.7), encoded by lca:LSEI_1057 or lra:LRHK_1061 or lro:LOCK900_0991.
- Asn-tRNA(Asn) + ADP + Phosphate + L-Glutamate + 2 H+ ⇌ Asp-tRNA(Asn) + H2O + ATP + L-Glutamine in the cytosol. Asp-tRNA(Asn):L-glutamine amido-ligase (ADP-forming) (EC 6.3.5.6), encoded by lca:LSEI_1057 or lra:LRHK_1061 or lro:LOCK900_0991.

glycerol degradation V
- Phosphoenolpyruvate + Glycerone → Pyruvate + Glycerone-phosphate in the cytosol. Phosphoenolpyruvate:glycerone phosphotransferase (EC 2.7.1.121), encoded by cai:Caci_1098 or lrc:LOCK908_0508 or lde:LDBND_1826 or lrh:LGG_00506.

Chloroalkane and chloroalkene degradation
- cis-3-Chloro-2-propene-1-ol + NAD ⇌ cis-3-Chloroallyl aldehyde + NADH + H+ in the cytosol. cis-3-Chloro-2-propene-1-ol:NAD+ oxidoreductase (EC 1.1.1.1), encoded by lfu:HR49_11570 or lpj:JDM1_0090 or lpl:lp_0082 or lcx:LCA12A_0778 or paj:PAJ_1939 or reh:H16_B1699 or lros:LROSL1_0248.
- Ethyne + H2O + ATP + H+ + Reducedferredoxin ⇌ Ethylene + ADP + Phosphate + Oxidizedferredoxin in the cytosol. Reduced Ferredoxin:Acetylene Oxidoreductase (Atp-Hydrolysing) (EC 1.18.6.1), encoded by roc:HF520_04235 or rsq:Rsph17025_0774.

Naphthalene degradation
- (2-Naphthyl)methanol + NAD ⇌ 2-Naphthaldehyde + NADH + H+ in the cytosol. Alcohol:Nad+ Oxidoreductase (EC 1.1.1.1), encoded by lfu:HR49_11570 or lpj:JDM1_0090 or lpl:lp_0082 or lcx:LCA12A_0778 or paj:PAJ_1939 or reh:H16_B1699 or lros:LROSL1_0248.
- 1-Naphthalenemethanol + NAD ⇌ 1-Naphthaldehyde + NADH + H+ in the cytosol. 1-Hydroxymethylnaphthalene:Nad+ Oxidoreductase (EC 1.1.1.1), encoded by lfu:HR49_11570 or lpj:JDM1_0090 or lpl:lp_0082 or lcx:LCA12A_0778 or paj:PAJ_1939 or reh:H16_B1699 or lros:LROSL1_0248.

Caprolactam degradation
- 2-Oxepanone + H2O → 6-Hydroxyhexanoate + H+ in the cytosol. epsilon-Caprolactone lactonohydrolase (EC 3.1.1.-, 3.1.1.17), encoded by lmoi:VV02_16325 or gmr:GmarT_39380 or kphy:AOZ06_24390 or lros:LROSL1_1057.

citrate lyase activation
- Dephospho-CoA + ATP ⇌ 2'-(5''-triphosphoribosyl)-3'-dephospho-CoA + Adenine in the cytosol. Atp:3'-Dephospho-Coa 5-Triphosphoribosyltransferase (EC 2.4.2.52, 2.7.8.25), encoded by lsa:LCA_1220 or asu:Asuc_1198 or auh:AWM75_07060.

Biosynthesis of type II polyketide products
- Plicamycin → 4'-keto-mithramycin + 2 H+ in the cytosol. R09354, encoded by ag:CAK50787.

pyruvate fermentation to acetate and lactate I
- NAD + CoA + Pyruvate ⇌ NADH + CO2 + Acetyl-CoA in the cytosol. Pyruvate Dehydrogenase (EC 1.2.1.-, 1.2.1.M10, 1.2.4.1), encoded by lrh:LGG_01320 or lcs:LCBD_1515 or lrh:LGG_01321 or lca:LSEI_1308.

Fluorobenzoate degradation
- 5-Fluoromuconolactone + H2O ⇌ F- + 2 H+ + Maleylacetate in the cytosol. 5-fluoromuconolactone lactonohydrolase (EC 3.1.1.45), encoded by llu:AKJ09_01258.
- 4-Fluoromuconolactone + H2O ⇌ 2 H+ + F- + Maleylacetate in the cytosol. 4-fluoromuconolactone lactonohydrolase (EC 3.1.1.45), encoded by llu:AKJ09_01258.

Toluene degradation
- 2-Chloro-5-methyl-cis-dienelactone + H2O ⇌ 2-Chloro-5-methylmaleylacetate + H+ in the cytosol. Dienelactone Hydrolase (EC 3.1.1.45), encoded by llu:AKJ09_01258.
- 3-Chloro-2-methylmaleylacetate + H+ → 3-Chloro-2-methyldienelactone + H2O in the cytosol. Dienelactone Hydrolase (EC 3.1.1.45), encoded by llu:AKJ09_01258.

Lipoic acid metabolism
- (R)-Lipoic acid + ATP → PPi + Lipoyl-AMP in the cytosol. ATP:lipoate adenylyltransferase (EC 2.7.7.63), encoded by sbac:BVH56_01205 or lrl:LC705_01495.
- Lipoyl-AMP + Apoprotein ⇌ Protein N6-(lipoyl)lysine + AMP + 2 H+ in the cytosol. rxn07585 (EC 2.7.7.63), encoded by sbac:BVH56_01205 or lrl:LC705_01495.

ribose phosphorylation
- Ribose ⇌ beta-D-Ribofuranose in the cytosol. D-Ribose Pyranase (EC 5.-.-.-, 5.4.99.-, 5.4.99.62), encoded by lali:LA20249_02560.

Styrene degradation
- Acrylamide + H2O → Acrylate + NH3 in the cytosol. Acrylamidase (EC 3.5.1.4), encoded by vei:Veis_0353 or lagg:B0E33_10030.
- 3-Vinylcatechol + O2 → 2-Hydroxy-6-oxoocta-2,4,7-trienoate + H+ in the cytosol. rxn03704 (EC 1.13.11.2), encoded by lcs:LCBD_1350.

fatty acid beta-oxidation II (peroxisome)
- Hexanoyl-CoA + O2 → (2E)-Hexenoyl-CoA + H2O2 in the cytosol. Acyl-Coa Oxidase (EC 1.3.3.6), encoded by ctc:CTC_01387 or lbh:Lbuc_0346.

Histidine metabolism
- L-histidinol-phosphate + H2O → L-Histidinol + Phosphate in the cytosol. HISTIDPHOS-RXN (EC 3.1.3.15), encoded by lro:LOCK900_1189.
- 4-Imidazolone-5-propanoate ⇌ Urocanate + H2O in the cytosol. 4,5-Dihydro-4-oxo-5-imidazolepropanoate hydro-lyase (EC 4.2.1.49), encoded by rsa:RSal33209_1322.

trehalose degradation I (low osmolarity)
- H2O + Trehalose 6-phosphate ⇌ beta-D-Glucose + beta-D-Glucose 6-phosphate in the cytosol. R06113 (EC 3.2.1.122, 3.2.1.93), encoded by rbp:B6259_01425.

beta-Alanine metabolism
- 3-Hydroxypropanoyl-CoA ⇌ Acrylyl-CoA + H2O in the cytosol. 3-Hydroxypropionyl-CoA hydro-lyase (EC 4.2.1.116, 4.2.1.17), encoded by dex:HWD60_13890.

unsaturated, even numbered fatty acid beta-oxidation
- 3-Hydroxybutanoyl-CoA ⇌ H2O + Crotonyl-CoA in the cytosol. Atech2 (EC 4.2.1.119, 4.2.1.17, 4.2.1.55), encoded by dex:HWD60_13890.

Citrate cycle (TCA cycle)
- Q + Succinate ⇌ QH2 + Fumarate in the cytosol. Complex_II (EC 1.3.5.1), encoded by lpd:AYR62_15150 or eame:GXP68_16785.
- ATP + Pyruvate + H2CO3 → ADP + Phosphate + Oxaloacetate + H+ in the cytosol. Pyruvic Carboxylase (EC 6.4.1.1), encoded by lrh:LGG_01329.

Taurine and hypotaurine metabolism
- Phosphate + Acetyl-CoA ⇌ Acetylphosphate + CoA in the cytosol. Acetyl-Coa:Phosphate Acetyltransferase (EC 2.3.1.8), encoded by lrl:LC705_01015.
- ATP + Acetate ⇌ ADP + Acetylphosphate in the cytosol. Acetate Kinase (Ec:2.7.2.1) (EC 2.7.2.15), encoded by lcv:FBA2_06580 or achr:C2U31_11105 or lrh:LGG_00190.

Synthesis and degradation of ketone bodies
- H2O + Acetyl-CoA + Acetoacetyl-CoA → CoA + H+ + HMG-CoA in the cytosol. Hydroxymethylglutaryl Coa Synthase, Mitochondrial (EC 2.3.3.10, 4.1.3.5), encoded by lca:LSEI_1785.

N-Glycan biosynthesis
- Dolichyl phosphate + H+ + GDP-mannose ⇌ Dolichyl phosphate D-mannose + GDP in the cytosol. GDPmannose:dolichyl-phosphate O-beta-D-mannosyltransferase (EC 2.4.1.83), encoded by sof:NCTC11214_04792 or mag:amb1082.

Ether lipid metabolism
- Plasmenylethanolamine + H2O ⇌ 2-Acyl-1-(1-alkenyl)-sn-glycero-3-phosphate + H+ + Aminoethanol in the cytosol. R07385 (EC 3.1.4.4), encoded by nja:NSJP_1157.

Biosynthesis of siderophore group nonribosomal peptides
- 2,3-Dihydroxy-2,3-dihydrobenzoate + NAD → 2,3-Dihydroxybenzoate + NADH + H+ in the cytosol. (2S,3S)-2,3-dihydro-2,3-dihydroxybenzoate:NAD+ oxidoreductase (EC 1.3.1.28), encoded by stri:C7M71_014745.

Cyanoamino acid metabolism
- H2O + (R)-Prunasin ⇌ Mandelonitrile + ALPHA-D-GLUCOSE in the cytosol. (R)-Prunasin beta-D-glucohydrolase (EC 3.2.1.118), encoded by now:GBF35_11770.
- (R)-Prunasin + ALPHA-D-GLUCOSE ⇌ (R)-Amygdalin + H2O in the cytosol. amygdalin beta-glucosidase (EC 3.2.1.117), encoded by now:GBF35_11770.

Clavulanic acid biosynthesis
- Clavulanate-9-aldehyde + NADPH + H+ ⇌ Clavulanate + NADP in the cytosol. clavulanate:NADP+ oxidoreductase, encoded by sclf:BB341_07840.

Steroid hormone biosynthesis
- Estrone 3-sulfate + H2O → Estrone + Sulfate + H+ in the cytosol. Estrone 3-sulfate sulfohydrolase (EC 3.1.6.1, 3.1.6.2), encoded by vir:X953_15095.

superpathway of cytosolic glycolysis (plants), pyruvate dehydrogenase and TCA cycle
- NAD + CoA + 2-Oxoglutarate ⇌ NADH + CO2 + Succinyl-CoA in the cytosol. 2-Oxoglutarate dehydrogenase complex (EC 1.2.1.M9, 1.2.4.2, 1.8.1.4), encoded by lca:LSEI_1308.

cyanate degradation
- H+ + H2CO3 ⇌ H2O + CO2 in the cytosol. Carbonic acid hydro-lyase (EC 4.2.1.1), encoded by lrl:LC705_00604.

molybdenum cofactor biosynthesis
- Molybdate + 5'-O-{[({[(5aR,8R,9aR)-2-amino-4-oxo-6-sulfanyl-7-sulfido-3,5,5a,8,9a,10-hexahydro-4H-pyrano[3,2-g]pteridin-8-yl]methoxy}phosphinato)oxy]phosphinato}adenosine + H+ ⇌ Mo-molybdopterin + H2O + AMP in the cytosol. Adenylyl-Molybdopterin:Molybdate Molybdate Transferase (Amp-Forming) (EC 2.10.1.1), encoded by iva:Isova_2221 or aai:AARI_04680.

Lysine degradation
- 5-Oxopentanoate + H2O + NAD ⇌ Glutarate + NADH + 2 H+ in the cytosol. glutarate-semialdehyde:NAD+ oxidoreductase (EC 1.2.1.20), encoded by ldx:LH506_03435.

Phosphonate and phosphinate metabolism
- Ciliatine + Pyruvate ⇌ Phosphonoacetaldehyde + L-Alanine in the cytosol. (2-Aminoethyl)phosphonate:pyruvate aminotransferase (EC 2.6.1.37), encoded by lpar:FAM21731_01353.
- Demethylphosphinothricin + Acetyl-CoA ⇌ N-Adpt + CoA + H+ in the cytosol. acetyl-CoA:demethylphosphinothricin N-acetyltransferase (EC 2.3.1.-, 2.3.1.183), encoded by mmw:Mmwyl1_0493.

enterobacterial common antigen biosynthesis
- UDP-N-acetylglucosamine + Undecaprenylphosphate ⇌ Undecaprenyl diphospho N-acetyl-glucosamine + UMP in the cytosol. Udp-N-Acetyl-D-Glucosamine:Undecaprenyl-Phosphate N-Acetyl-D-Glucosamine Phosphotransferase (EC 2.7.8.33), encoded by lbm:DS830_04740.

lactose degradation II
- 3-Ketolactose + H2O ⇌ 3-Keto-beta-D-galactose + beta-D-Glucose in the cytosol. 3-Ketolactose Hydrolase (EC 3.2.1.23), encoded by lrs:PX52LOC_03356.

Carbon fixation pathways in prokaryotes
- NADP + Propionyl-CoA ⇌ NADPH + H+ + Acrylyl-CoA in the cytosol. Propanoyl-Coa:Nadp+ 2-Oxidoreductase, Nucleus (EC 1.3.1.-, 1.3.1.84), encoded by doe:DENOEST_2465 or pmat:BBI11_16210 or pci:PCH70_27690.

Bisphenol degradation
- 4-Hydroxyphenylacetate + H2O ⇌ Acetate + Quinol in the cytosol. aryl-ester hydrolase (EC 3.1.1.-, 3.1.1.2), no gene assigned.

assimilatory sulfate reduction II
- 6 Oxidized-ferredoxins + 3 H2O + H2S ⇌ 6 Reduced-ferredoxins + 6 H+ + Sulfite in the cytosol. SULFITE-REDUCTASE-FERREDOXIN-RXN (EC 1.8.7.1), no gene assigned.

superpathway of branched chain amino acid biosynthesis
- L-Threonine ⇌ 2-Aminobut-2-enoate + H2O in the cytosol. rxn45899_c, no gene assigned.

archaetidylserine and archaetidylethanolamine biosynthesis
- (2S)-2,3-bis{[(3R,7R,11R)-3,7,11,15-tetramethylhexadecyl]oxy}propyl phosphate + 16 Oxidized-ferredoxins ⇌ 2,3-Bis-O-(geranylgeranyl)glycerol 1-phosphate + 16 H+ + 16 Reduced-ferredoxins in the cytosol. rxn45744_c, no gene assigned.
- 8 NAD(P)+ + (2S)-2,3-bis{[(3R,7R,11R)-3,7,11,15-tetramethylhexadecyl]oxy}propyl phosphate ⇌ 8 H+ + 2,3-Bis-O-(geranylgeranyl)glycerol 1-phosphate + 8 NADH-P-OR-NOP in the cytosol. rxn46348_c (EC 1.3.1.101), no gene assigned.

superpathway of phospholipid biosynthesis I (bacteria)
- Glycerol-3-phosphate + strcoa ⇌ 1-octadecanoyl-sn-glycerol 3-phosphate + CoA in the cytosol. Acyl-Coa:Sn-Glycerol-3-Phosphate 1-O-Acyltransferase (EC 2.3.1.15), no gene assigned.

nitrate reduction I (denitrification)
- Nitrite [extracellular] + Nitrate [extracellular] ⇌ Nitrite [cytosol] + Nitrate [cytosol]. Trans-Rxn0-239.Cp, no gene assigned.

nitrate reduction V (assimilatory)
- 4 H+ + Nitrite + 3 NADH-P-OR-NOP ⇌ 2 H2O + NH3 + 3 NAD(P)+ in the cytosol. Nitrite reductase (NAD(P)H) (EC 1.7.1.4), no gene assigned.

L-methionine biosynthesis IV (archaea)
- 3 H+ + H2S + L-Aspartate4-semialdehyde + 2 Reduced-ferredoxins ⇌ H2O + Homocysteine + 2 Oxidized-ferredoxins in the cytosol. rxn41427_c (EC 2.8.1.m), no gene assigned.

rubber biosynthesis
- Isopentenyldiphosphate + Farnesyldiphosphate → trans,trans,cis-Geranylgeranyl diphosphate + PPi + H+ in the cytosol. Farnesyl Diphosphate:Isopentenyl Diphosphate Farnesyl Cistransferase (EC 2.5.1.-), no gene assigned.

iron reduction and absorption
- 2 Fe2+ [extracellular] ⇌ 2 Fe2+ [cytosol]. RXN-9458.ce, no gene assigned.

poly(ribitol phosphate) wall teichoic acid biosynthesis I (B. subtilis)
- Undecaprenyl diphospho N-acetyl-glucosamine + UDP-N-acetyl-D-mannosamine ⇌ N-Acetyl-beta-D-mannosaminyl-1,4-N-acetyl-D- glucosaminyldiphosphoundecaprenol + UDP in the cytosol. Udp-N-Acetyl-D-Mannosamine:N-Acetyl-Beta-D-Glucosaminyldiphosphoundecaprenol Beta-1,4-N-Acetylmannosaminyltransferase (EC 2.4.1.187), no gene assigned.

superpathway of L-aspartate and L-asparagine biosynthesis
- L-Aspartate ⇌ NH3 + Fumarate in the cytosol. L-Aspartase (EC 3.5.1.38, 4.3.1.1), no gene assigned.

L-lysine biosynthesis I
- Pyruvate + L-Aspartate4-semialdehyde → Dihydrodipicolinate + 2 H2O + H+ in the cytosol. L-Aspartate-4-Semialdehyde Hydro-Lyase (Adding Pyruvate And Cyclizing) (EC 4.2.1.52), no gene assigned.

crotonyl-CoA/ethylmalonyl-CoA/hydroxybutyryl-CoA cycle (engineered)
- NADP + L-methylmalonyl-CoA ⇌ NADPH + CO2 + Acrylyl-CoA in the cytosol. rxn43157_c (EC 1.3.1.85), no gene assigned.

nitrite-dependent anaerobic methane oxidation
- 2 NO ⇌ O2 + N2 in the cytosol. R09996, no gene assigned.

4-aminophenol degradation
- H2O + H+ + p-Aminophenol ⇌ NH3 + Quinol in the cytosol. benzene-1,4-diol synthase (EC 3.5.4.-), no gene assigned.

indole-3-acetate degradation
- O2 + 3 H+ + Anthranilate + NADH-P-OR-NOP ⇌ CO2 + NH3 + Catechol + NAD(P)+ in the cytosol. Anthranilate Hydroxylase (EC 1.14.12.1), no gene assigned.

hydrogen production I
- NAD + 2 H2 + 2 Oxidized-ferredoxins ⇌ NADH + 3 H+ + 2 Reduced-ferredoxins in the cytosol. bifurcating [FeFe] hydrogenase (EC 1.12.1.4), no gene assigned.

1,3-propanediol biosynthesis (engineered)
- D-Glucose [extracellular] + H+ [extracellular] ⇌ D-Glucose [cytosol] + H+ [cytosol]. D-glucose transport in via proton symport, no gene assigned.